Beta-alanine metabolism in Acinetobacter junii SH205
Subsystem of panAcinetobacter_junii (opencobra/cobratoolbox), a genome-scale metabolic model of Acinetobacter junii SH205. It holds 3 reactions and 2 genes.

- 4-Aminobutanal + H2O + NAD+ → 4-Aminobutanoate + 2 H+ + NADH in the cytosol. Aminobutyraldehyde Dehydrogenase (EC 1.2.1.-, 1.2.1.19, 1.2.1.3), encoded by 575587.3.peg.829.
- 4-Aminobutanal + H2O + NADP+ ⇌ 4-Aminobutanoate + 2 H+ + NADPH in the cytosol. 4-Aminobutyraldehyde:nad[c]+ oxidoreductase, encoded by 575587.3.peg.829.
- L-aspartate + H+ → beta-alanine + CO2 in the cytosol. Aspartate 1-Decarboxylase (EC 4.1.1.11, 4.1.1.15), encoded by 575587.3.peg.1590.

Genes: 575587.3.peg.829, 575587.3.peg.1590